One subsystem of 1249652.3 (emmamglass/PATHGENN), a genome-scale metabolic model of Ehrlichia chaffeensis str. Jax: 8 reactions and 9 genes.
The model file names no subsystems; reactions are grouped by the subsystem or pathway that their identifiers have in BiGG, VMH, KEGG or MetaCyc, so a group may be only a fragment of its pathway.
Gene identifiers with a prefix, such as echa:ECHHL_0224, appear to be sequence matches in KEGG and can belong to other species.

- CTP + 1,2-diacyl-sn-glycerol 3-phosphate <=> CDP-diacylglycerol + PPi in the cytosol. CTP:phosphatidate cytidyltransferase (EC 2.7.7.41), encoded by echa:ECHHL_0224.
- CDP-diacylglycerol + Phosphatidylglycerol <=> Cardiolipin + CMP + H+ in the cytosol. Cdp-Diacylglycerol:Phosphatidylglycerol 3-Phosphatidyltransferase (EC 2.7.8.-), encoded by echa:ECHHL_0098.
- DL-Glyceryl 1-phosphate + NAD <=> NADH + H+ + Glycerone-phosphate in the cytosol. Sn-Glycerol-1-Phosphate:Nad 2-Oxidoreductase (EC 1.1.1.261), encoded by ech:ECH_1084.
- NADP + DL-Glyceryl 1-phosphate <=> NADPH + H+ + Glycerone-phosphate in the cytosol. Sn-Glycerol-1-Phosphate:Nadp 2-Oxidoreductase (EC 1.1.1.261), encoded by ech:ECH_1084.
- Glycerol-3-phosphate + NAD <=> NADH + H+ + Glycerone-phosphate in the cytosol. 1.1.1.8-RXN (EC 1.1.1.94), encoded by ech:ECH_0340.
- NADP + Glycerol-3-phosphate <=> NADPH + H+ + Glycerone-phosphate in the cytosol. Glycerol-3-Phosphate Dehydrogenase (Nad(P)+)-(Nadp) (EC 1.1.1.94), encoded by ech:ECH_0340.
- ps_BS + H+ <=> Phosphatidylethanolamine + CO2 in the cytosol. Phsophatidyl-L-serine carboxy-lyase (EC 4.1.1.65), encoded by laj:A0128_11655 or echj:ECHJAX_0364 or lbj:LBJ_1632.
- Phosphatidylglycerophosphate + H2O <=> Phosphatidylglycerol + Phosphate in the cytosol. Phosphatidylglycerophosphate phosphohydrolase (EC 3.1.3.27), encoded by bpsi:IX83_03475 or echj:ECHJAX_0245.

Genes: echa:ECHHL_0224, ech:ECH_1084, laj:A0128_11655, echj:ECHJAX_0364, lbj:LBJ_1632, bpsi:IX83_03475, echj:ECHJAX_0245, ech:ECH_0340, echa:ECHHL_0098

Subsystem: Glycerophospholipid metabolism